Folate Biosynthesis in Kineococcus radiotolerans SRS30216 = ATCC BAA-149
Subsystem of Kineococcus radiotolerans SRS30216 SEED model (ModelSEED/ProjectNotebooks), a genome-scale metabolic model of Kineococcus radiotolerans SRS30216 = ATCC BAA-149. It holds 18 reactions and 11 genes.

- L-Glutamine + Chorismate <-> L-Glutamate + ADC in the cytosol. chorismate:L-glutamine aminotransferase (EC 2.6.1.85), encoded by peg.3477.
- ATP + L-Glutamate + Tetrahydrofolate -> ADP + Phosphate + H+ + THF-L-glutamate in the cytosol. Tetrahydrofolate:L-glutamate gamma-ligase (ADP-forming) (EC 6.3.2.17), encoded by peg.2762.
- ATP + L-Glutamate + Dihydropteroate -> ADP + Phosphate + H+ + Dihydrofolate in the cytosol. 7,8-dihydropteroate:L-glutamate ligase (ADP-forming) (EC 6.3.2.12), encoded by peg.2762.
- NADP + Tetrahydrofolate <-> NADPH + H+ + Dihydrofolate in the cytosol. 5,6,7,8-Tetrahydrofolate:NADP+ oxidoreductase (EC 1.5.1.3), encoded by peg.2506.
- NADP + Dihydrofolate <-> NADPH + H+ + Folate in the cytosol. Dihydrofolate:NADP+ oxidoreductase (EC 1.5.1.3), encoded by peg.2506.
- ADC -> Pyruvate + H+ + ABEE in the cytosol. 4-amino-4-deoxychorismate pyruvate-lyase (EC 4.1.3.38), encoded by (peg.3475) or (peg.3616).
- ABEE + 6-hydroxymethyl dihydropterin <-> H2O + Dihydropteroate in the cytosol. 2-Amino-4-hydroxy-6-hydroxymethyl-7,8-dihydropteridine:4- (EC 2.5.1.15), encoded by peg.3072.
- ABEE + 2-Amino-4-hydroxy-6-hydroxymethyl-7-8-dihydropteridinediphosphate -> PPi + Dihydropteroate in the cytosol. 2-Amino-4-hydroxy-6-hydroxymethyl-7,8-dihydropteridine- (EC 2.5.1.15), encoded by peg.3072.
- H2O + dITP -> PPi + dIMP in the cytosol. 2'-Deoxyinosine-5'-triphosphate pyrophosphohydrolase (EC 3.6.1.19), encoded by peg.1064.
- H2O + UTP -> PPi + UMP in the cytosol. Uridine triphosphate pyrophosphohydrolase (EC 3.6.1.8), encoded by peg.1064.
- Dihydroneopterin <-> Glycolaldehyde + 6-hydroxymethyl dihydropterin in the cytosol. 2-Amino-4-hydroxy-6-(D-erythro-1,2,3-trihydroxypropyl)-7,8- (EC 4.1.2.25), encoded by peg.3073.
- ATP + 6-hydroxymethyl dihydropterin <-> AMP + 2-Amino-4-hydroxy-6-hydroxymethyl-7-8-dihydropteridinediphosphate in the cytosol. ATP:2-amino-4-hydroxy-6-hydroxymethyl-7,8-dihydropteridine (EC 2.7.6.3), encoded by peg.3074.
- H2O + dGTP -> PPi + dGMP in the cytosol. 2'-Deoxyguanosine 5'-triphosphate pyrophosphohydrolase (EC 3.6.1.19), encoded by peg.1064.
- H2O + Glycine + 5-10-Methylenetetrahydrofolate <-> L-Serine + Tetrahydrofolate in the cytosol. 5,10-Methylenetetrahydrofolate:glycine hydroxymethyltransferase (EC 2.1.2.1), encoded by peg.3359.
- H2O + XTP -> PPi + XMP in the cytosol. XTP pyrophosphohydrolase (EC 3.6.1.19), encoded by peg.1064.
- NADP + 5-10-Methylenetetrahydrofolate <-> NADPH + 5-10-Methenyltetrahydrofolate in the cytosol. 5,10-methylenetetrahydrofolate:NADP+ oxidoreductase (EC 1.5.1.5), encoded by peg.3360.
- H2O + GTP -> PPi + GMP in the cytosol. Guanosine 5'-triphosphate pyrophosphohydrolase (EC 3.6.1.8), encoded by peg.1064.
- H2O + ITP -> PPi + IMP in the cytosol. Inosine 5'-triphosphate pyrophosphohydrolase (EC 3.6.1.8), encoded by peg.1064.

Genes: peg.3477, peg.1064, peg.3072, peg.3475, peg.3616, peg.3073, peg.3359, peg.3360, peg.2762, peg.2506, peg.3074